One subsystem of AC (cumbof/muODE), a genome-scale metabolic model of an organism or community that the file does not name: 21 reactions and 5 genes.

- ATP + 2'-Deoxy-5-hydroxymethylcytidine-5'-diphosphate ⇌ ADP + 2'-Deoxy-5-hydroxymethylcytidine-5'-triphosphate in the cytosol. ATP:2'-deoxy-5-hydroxymethylcytidine-5'-diphosphate phosphotransferase (EC 2.7.4.6), encoded by CP102254_1_3083. KEGG R00139; MetaNetX MNXR106405.
- ATP + UDP ⇌ ADP + UTP in the cytosol. ATP:UDP phosphotransferase (EC 2.7.4.6), encoded by CP102254_1_3083. KEGG R00156; MetaNetX MNXR101935.
- H+ + UTP + Formate → H2O + CO2 + dUTP in the cytosol. Anaerobic Uridine desoxribonucleotide-triphosphate reductase (EC 1.1.98.6), encoded by CP102254_1_1581 or CP102254_1_3380.
- ATP + dUDP ⇌ ADP + dUTP in the cytosol. ATP:dUDP phosphotransferase (EC 2.7.4.6), encoded by CP102254_1_3083. KEGG R02331; MetaNetX MNXR101938.
- ATP + GDP ⇌ ADP + GTP in the cytosol. ATP:GDP phosphotransferase (EC 2.7.4.6), encoded by CP102254_1_3083. KEGG R00330; MetaNetX MNXR96119.
- ATP + NDP ⇌ ADP + NTP in the cytosol. ATP:nucleoside-diphosphate phosphotransferase (EC 2.7.4.6), encoded by CP102254_1_3083. KEGG R00331; MetaNetX MNXR106478.
- ATP + CDP ⇌ ADP + CTP in the cytosol. ATP:CDP phosphotransferase (EC 2.7.4.6), encoded by CP102254_1_3083. KEGG R00570; MetaNetX MNXR101936.
- H+ + Formate + CTP → H2O + CO2 + dCTP in the cytosol. Anaerobic Cytosine desoxribonucleotide-triphosphate reductase (EC 1.1.98.6), encoded by CP102254_1_1581 or CP102254_1_3380.
- ATP + dCDP ⇌ ADP + dCTP in the cytosol. ATP:dCDP phosphotransferase (EC 2.7.4.6), encoded by CP102254_1_3083. KEGG R02326; MetaNetX MNXR101939.
- ATP + IDP ⇌ ADP + ITP in the cytosol. ATP:IDP phosphotransferase (EC 2.7.4.6), encoded by CP102254_1_3083. KEGG R00722; MetaNetX MNXR101941.
- ATP + dTDP ⇌ ADP + TTP in the cytosol. ATP:dTDP phosphotransferase (EC 2.7.4.6), encoded by CP102254_1_3083. KEGG R02093; MetaNetX MNXR101937.
- ATP + dIDP ⇌ ADP + dITP in the cytosol. ATP:dIDP phosphotransferase (EC 2.7.4.6), encoded by CP102254_1_3083. KEGG R03530; MetaNetX MNXR101934.
- H+ + ATP + Formate → H2O + CO2 + dATP in the cytosol. Anaerobic Adenosine desoxribonucleotide-triphosphate reductase (EC 1.1.98.6), encoded by CP102254_1_1581 or CP102254_1_3380.
- ATP + dADP ⇌ ADP + dATP in the cytosol. ATP:dADP phosphotransferase (EC 2.7.4.6), encoded by CP102254_1_3083. KEGG R01137; MetaNetX MNXR101940.
- H+ + Formate + GTP → H2O + CO2 + dGTP in the cytosol. Anaerobic Guanine desoxribonucleotide-triphosphate reductase (EC 1.1.98.6), encoded by CP102254_1_1581 or CP102254_1_3380.
- ATP + dGDP ⇌ ADP + dGTP in the cytosol. ATP:dGDP phosphotransferase (EC 2.7.4.6), encoded by CP102254_1_3083. KEGG R01857; MetaNetX MNXR96118.
- ADP + trdrd → H2O + dADP + trdox in the cytosol. 2'-Deoxyadenosine 5'-diphosphate:oxidized-thioredoxin 2'-oxidoreductase (EC 1.17.4.1), encoded by CP102254_1_3180 and CP102254_1_3181. KEGG R02017; MetaNetX MNXR104060.
- H2O + trdox + 2'-Deoxyribonucleoside diphosphate ⇌ trdrd + Ribonucleoside diphosphate in the cytosol. 2'-Deoxyribonucleoside diphosphate:oxidized-thioredoxin 2'-oxidoreductase (EC 1.17.4.1), encoded by CP102254_1_3180 and CP102254_1_3181. KEGG R04294; MetaNetX MNXR108790.
- GDP + trdrd → H2O + dGDP + trdox in the cytosol. 2'-Deoxyguanosine 5'-diphosphate:oxidized-thioredoxin 2'-oxidoreductase (EC 1.17.4.1), encoded by CP102254_1_3180 and CP102254_1_3181. KEGG R02019; MetaNetX MNXR104062.
- UDP + trdrd → H2O + dUDP + trdox in the cytosol. 2'-Deoxyuridine 5'-diphosphate:oxidized-thioredoxin 2'-oxidoreductase (EC 1.17.4.1), encoded by CP102254_1_3180 and CP102254_1_3181. KEGG R02018; MetaNetX MNXR104066.
- CDP + trdrd → H2O + dCDP + trdox in the cytosol. 2'-Deoxycytidine diphosphate:oxidized-thioredoxin 2'-oxidoreductase (EC 1.17.4.1), encoded by CP102254_1_3180 and CP102254_1_3181. KEGG R02024; MetaNetX MNXR104064.

Genes: CP102254_1_3083, CP102254_1_3180, CP102254_1_3181, CP102254_1_1581, CP102254_1_3380

Subsystem: guanosine deoxyribonucleotides de novo biosynthesis II